Reactions with no subsystem in an organism or community that the file does not name (part 1 of 2)
Subsystem of SRR22360824_bin.10 (ParkinsonLab/Chicken_microbiome), a genome-scale metabolic model of an organism or community that the file does not name. It holds 361 reactions and 42 genes.

1. ATP phosphohydrolase (polar-amino-acid-importing), EC 3.6.3.21
   H2O [cytosol] + ATP [cytosol] + L-Glutamate [extracellular space] -> Phosphate [cytosol] + H+ [cytosol] + ADP [cytosol] + L-Glutamate [cytosol]
   Genes: k141_71899_2820_2095

2. Bacterial Gram-positive biomass reaction
   36.5026 H2O + 0.00516549 NAD + 41.3099 ATP + 0.00516549 NADP + 0.0434226 UTP + 0.00516549 FAD + 0.131709 L-Methionine + 0.00516549 S-Adenosyl-L-methionine + 0.25153 L-Serine + 0.00516549 CoA + 0.302882 L-Glutamate + 0.0652348 GTP + 0.172125 L-Aspartate + 0.31049 L-Alanine + 0.475007 Glycine + 0.172125 L-Asparagine + 0.00729432 Sulfate + 0.0401911 CTP + 0.302882 L-Glutamine + 0.0632392 L-Tryptophan + 0.204458 L-Phenylalanine + 0.128856 L-Tyrosine + 0.21682 L-Threonine + 0.0660921 L-Cysteine + 0.00516549 5-Methyltetrahydrofolate + 0.00516549 Tetrahydrofolate + 0.403209 L-Leucine + 0.0142772 dATP + 0.0950965 L-Histidine + 0.357087 L-Valine + 0.00516549 10-Formyltetrahydrofolate + 0.02779 dGTP + 0.0142772 TTP + 0.313819 L-Isoleucine + 0.02779 dCTP + 0.375631 L-Lysine + 0.00516549 Heme + 0.00729432 Zn2+ + 0.224428 L-Arginine + 0.186865 L-Proline + 0.00729432 Co2+ + 0.00729432 fe3 + 0.00729432 Ca2+ + 0.00729432 Cu2+ + 0.00729432 Fe2+ + 0.00729432 K+ + 0.00516549 ACP + 0.00729432 Cl- + 0.00729432 Mg + 0.00729432 Mn2+ + 0.00516549 GSH + 0.00516549 TPP + 0.00516549 Putrescine + 0.00516549 Spermidine + 0.00516549 Pyridoxal phosphate + 0.00516549 Riboflavin + 0.00516549 Calomide + 0.00516549 Siroheme + 0.00868944 Phosphatidylglycerol dioctadecanoyl + 0.00868944 Stearoylcardiolipin (B. subtilis) + 0.00868944 Diisoheptadecanoylphosphatidylglycerol + 0.00868944 Isoheptadecanoylcardiolipin (B. subtilis) + 0.00868944 Dianteisoheptadecanoylphosphatidylglycerol + 0.00868944 Anteisoheptadecanoylcardiolipin (B. subtilis) + 0.00868944 phosphatidylethanolamine dioctadecanoyl + 0.00868944 Dianteisoheptadecanoylphosphatidylethanolamine + 0.00868944 Diisoheptadecanoylphosphatidylethanolamine + 0.00189231 Bactoprenyl diphosphate + 0.00189231 tcam + 0.00189231 Peptidoglycan polymer (n subunits) + 0.00189231 glycerol teichoic acid (n=45), linked, unsubstituted + 0.00189231 glycerol teichoic acid (n=45), linked, D-ala substituted + 0.00189231 glycerol teichoic acid (n=45), linked, glucose substituted + 0.00189231 Stearoyllipoteichoic acid (n=24), linked, unsubstituted + 0.00189231 Isoheptadecanoyllipoteichoic acid (n=24), linked, unsubstituted + 0.00189231 Anteisoheptadecanoyllipoteichoic acid (n=24), linked, unsubstituted + 0.00189231 Stearoyllipoteichoic acid (n=24), linked, glucose substituted + 0.00189231 Isoheptadecanoyllipoteichoic acid (n=24), linked, glucose substituted + 0.00189231 Anteisoheptadecanoyllipoteichoic acid (n=24), linked, glucose substituted + 0.00189231 Stearoyllipoteichoic acid (n=24), linked, N-acetyl-D-glucosamine + 0.00189231 Isoheptadecanoyllipoteichoic acid (n=24), linked, N-acetyl-D-glucosamine + 0.00189231 Anteisoheptadecanoyllipoteichoic acid (n=24), linked, N-acetyl-D-glucosamine + 0.00189231 Stearoyllipoteichoic acid (n=24), linked, D-alanine substituted + 0.00189231 Isoheptadecanoyllipoteichoic acid (n=24), linked, D-alanine substituted + 0.00189231 Anteisoheptadecanoyllipoteichoic acid (n=24), linked, D-alanine substituted -> 0.285898 PPi + 41.2497 Phosphate + 41.257 H+ + 41.257 ADP + 0.00516549 apo-ACP + 0.00516549 Dimethylbenzimidazole + 0.00516549 Cobinamide + 0.00756924 Peptidoglycan polymer (n-1 subunits) + Biomass  (cytosol)

3. Nicotinate-nucleotide:dimethylbenzimidazole phospho-D-ribosyltransferase, EC 2.4.2.21
   Nicotinate ribonucleotide + Dimethylbenzimidazole <-> H+ + Niacin + alpha-Ribazole 5'-phosphate  (cytosol)

4. Nicotinate D-ribonucleotide:diphosphate phosphoribosyltransferase, EC 6.3.4.21, 2.4.2.11
   PRPP + Niacin -> PPi + Nicotinate ribonucleotide  (cytosol)

5. ATP:nicotinamide-nucleotide adenylyltransferase, EC 2.7.7.18
   ATP + Nicotinate ribonucleotide <-> PPi + Deamido-NAD  (cytosol)

6. deamido-NAD+:ammonia ligase (AMP-forming), EC 6.3.1.5
   ATP + NH3 + Deamido-NAD -> PPi + 2 H+ + NAD + AMP  (cytosol)

7. alpha-ribazole 5-phosphate phosphatase, EC 3.1.3.73
   H2O + alpha-Ribazole 5'-phosphate -> Phosphate + alpha-Ribazole  (cytosol)

8. Adenosylcobalamin 5'-phosphate synthase, EC 2.7.8.26
   alpha-Ribazole + Adenosylcobinamide-GDP <-> H+ + GMP + Calomide  (cytosol)

9. ATP:cobinamide Cobeta-adenosyltransferase, EC 2.5.1.17
   ATP + Cobinamide <-> Triphosphate + Adenosyl cobinamide  (cytosol)

10. rxn04413, EC 2.7.1.156
   GTP + Adenosyl cobinamide -> H+ + GDP + Adenosyl cobinamide phosphate  (cytosol)

11. Adenosyl cobinamide phosphate guanyltransferase, EC 2.7.7.62
   GTP + Adenosyl cobinamide phosphate <-> PPi + Adenosylcobinamide-GDP  (cytosol)

12. CoA:apo-[acyl-carrier-protein] pantetheinephosphotransferase, EC 2.7.8.7
   CoA + apo-ACP <-> H+ + Adenosine 3-5-bisphosphate + ACP  (cytosol)

13. Adenosine 3',5'-bisphosphate 3'-phosphohydrolase, EC 3.1.3.7
   H2O + Adenosine 3-5-bisphosphate -> Phosphate + AMP  (cytosol)

14. Teichoic acid (unsubstituted) export, EC 7.5.2.4, 3.6.3.40
   Peptidoglycan polymer (n-1 subunits) + Prenol-45n teichoic acid <-> H+ + Undecaprenylphosphate + glycerol teichoic acid (n=45), linked, unsubstituted  (cytosol)

15. UDP-N-acetyl-D-glucosamine:undecaprenyl-phosphate N-acetyl-D-glucosamine phosphotransferase, EC 2.7.8.33
   UDP-N-acetylglucosamine + Undecaprenylphosphate <-> UMP + Undecaprenyl diphospho N-acetyl-glucosamine  (cytosol)

16. TECA4S
   H2O + 30 UDP-glucose + 30 UDP-N-acetyl-D-galactosamine <-> 30 H+ + 30 UDP + 30 UMP + tcam  (cytosol)

17. UDP-N-acetyl-D-mannosamine:N-acetyl-beta-D-glucosaminyldiphosphoundecaprenol beta-1,4-N-acetylmannosaminyltransferase, EC 2.4.1.187
   UDP-N-acetyl-D-mannosamine + Undecaprenyl diphospho N-acetyl-glucosamine <-> UDP + N-Acetyl-beta-D-mannosaminyl-1,4-N-acetyl-D- glucosaminyldiphosphoundecaprenol  (cytosol)

18. CDP-glycerol:poly(glycerophosphate) glycerophosphotransferase, EC 2.7.8.12
   45 CDPglycerol + N-Acetyl-beta-D-mannosaminyl-1,4-N-acetyl-D- glucosaminyldiphosphoundecaprenol <-> 45 H+ + 45 CMP + Prenol-45n teichoic acid  (cytosol)

19. D-alanine-poly(phosphoribitol) ligase, EC 6.1.1.13
   45 ATP + 45 D-Alanine + Prenol-45n teichoic acid -> 45 PPi + 90 H+ + 45 AMP + Prenol-45n teichoic acid-alanine substituted  (cytosol)

20. Teichoic acid (D-alanine substituted) export, EC 7.5.2.4, 3.6.3.40
   Peptidoglycan polymer (n-1 subunits) + Prenol-45n teichoic acid-alanine substituted <-> H+ + Undecaprenylphosphate + glycerol teichoic acid (n=45), linked, D-ala substituted  (cytosol)

21. Teichoic acid (glucose substituted) export, EC 7.5.2.4, 3.6.3.40
   Peptidoglycan polymer (n-1 subunits) + Prenol-45n teichoic acid-glucose substituted <-> H+ + Undecaprenylphosphate + glycerol teichoic acid (n=45), linked, glucose substituted  (cytosol)

22. Poly(glycerol-phosphate) alpha-glucosyltransferase, EC 2.4.1.52
   45 UDP-glucose + Prenol-45n teichoic acid <-> 45 UDP + Prenol-45n teichoic acid-glucose substituted  (cytosol)

23. Peptidoglycan subunit synthesis
   Undecaprenyl-diphospho-N-acetylmuramoyl--N-acetylglucosamine-L-ala-D-glu-meso-2-6-diaminopimeloyl-D-ala-D-ala + Peptidoglycan polymer (n-1 subunits) <-> Bactoprenyl diphosphate + Peptidoglycan polymer (n subunits)  (cytosol)

24. Undecaprenyl-diphosphate phosphohydrolase, EC 3.6.1.27
   H2O + Bactoprenyl diphosphate -> Phosphate + 2 H+ + Undecaprenylphosphate  (cytosol)

25. L-Glutamate:L-cysteine gamma-ligase (ADP-forming), EC 6.3.2.2
   ATP + L-Glutamate + L-Cysteine -> Phosphate + H+ + ADP + gamma-Glutamylcysteine  (cytosol)

26. gamma-L-Glutamyl-L-cysteine:glycine ligase (ADP-forming), EC 6.3.2.3
   ATP + Glycine + gamma-Glutamylcysteine -> Phosphate + H+ + ADP + GSH  (cytosol)

27. 7,8-dihydropteroate:L-glutamate ligase (ADP-forming), EC 6.3.2.12
   ATP + L-Glutamate + Dihydropteroate -> Phosphate + H+ + ADP + Dihydrofolate  (cytosol)

28. 5,6,7,8-Tetrahydrofolate:NAD+ oxidoreductase, EC 1.5.1.3, 1.5.1.4
   NAD + Tetrahydrofolate <-> H+ + NADH + Dihydrofolate  (cytosol)

29. D-Glucose-ABC transport, EC 7.5.2.-
   H2O [cytosol] + ATP [cytosol] + D-Glucose [extracellular space] -> Phosphate [cytosol] + H+ [cytosol] + ADP [cytosol] + D-Glucose [cytosol]
   Genes: k141_80539_5860_4343

30. ATP:D-glucose 6-phosphotransferase, EC 2.7.1.1, 2.7.1.2
   ATP + D-Glucose -> H+ + ADP + D-glucose-6-phosphate  (cytosol)

31. myo-Inositol Synthesis, EC 3.1.3.25
   H2O + D-glucose-6-phosphate -> Phosphate + L-Inositol  (cytosol)

32. Myo-inositol transporter 1
   H+ [extracellular space] + L-Inositol [extracellular space] <-> H+ [cytosol] + L-Inositol [cytosol]
   Genes: k141_80539_5860_4343

33. Na+/myo-inositol symporter (periplasm)
   Na+ [extracellular space] + L-Inositol [extracellular space] <-> Na+ [cytosol] + L-Inositol [cytosol]
   Genes: k141_80539_5860_4343

34. ATP phosphohydrolase (polar-amino-acid-importing), EC 3.6.3.21
   H2O [cytosol] + ATP [cytosol] + L-Lysine [extracellular space] -> Phosphate [cytosol] + H+ [cytosol] + ADP [cytosol] + L-Lysine [cytosol]
   Genes: k141_71899_2820_2095

35. ATP phosphohydrolase (polar-amino-acid-importing), EC 3.6.3.21
   H2O [cytosol] + ATP [cytosol] + L-Aspartate [extracellular space] -> Phosphate [cytosol] + H+ [cytosol] + ADP [cytosol] + L-Aspartate [cytosol]
   Genes: k141_71899_2820_2095

36. L-aspartate 1-carboxy-lyase (beta-alanine-forming), EC 4.1.1.11
   H+ + L-Aspartate -> CO2 + beta-Alanine  (cytosol)

37. L-Alanine:3-oxopropanoate aminotransferase, EC 2.6.1.18
   L-Alanine + 3-Oxopropanoate <-> Pyruvate + beta-Alanine  (cytosol)

38. L-Aspartate-4-semialdehyde hydro-lyase (adding pyruvate and cyclizing), EC 4.3.3.7, 4.2.1.52
   Pyruvate + L-Aspartate4-semialdehyde -> H2O + H+ + (2S,4S)-4-Hydroxy-2,3,4,5-tetrahydrodipicolinate  (cytosol)

39. 2,3,4,5-Tetrahydrodipicolinate:NAD+ oxidoreductase, EC 1.17.1.8, 1.3.1.26
   H+ + NADH + (2S,4S)-4-Hydroxy-2,3,4,5-tetrahydrodipicolinate -> H2O + NAD + tetrahydrodipicolinate  (cytosol)

40. diaminopimelate dehydrogenase
   2 H+ + NH3 + NADPH + tetrahydrodipicolinate <-> NADP + meso-2,6-Diaminopimelate  (cytosol)

41. pyruvate ferredoxin oxidoreductase, EC 1.2.7.1, 1.2.7.2
   H+ + CO2 + Acetyl-CoA + 2 Reducedferredoxin <-> Pyruvate + CoA + 2 Oxidizedferredoxin  (cytosol)

42. L-Valine:pyruvate aminotransferase, EC 2.6.1.66
   Pyruvate + L-Valine <-> L-Alanine + 3-Methyl-2-oxobutanoate  (cytosol)

43. Alanine-Sodium symporter
   Na+ [extracellular space] + L-Alanine [extracellular space] <-> L-Alanine [cytosol] + Na+ [cytosol]
   Genes: k141_13611_3878_2595 or k141_55865_2158_812

44. L-alanine transport in via proton symport
   H+ [extracellular space] + L-Alanine [extracellular space] <-> H+ [cytosol] + L-Alanine [cytosol]
   Genes: k141_13611_3878_2595 or k141_55865_2158_812

45. methylene tetrahydrofolate reductase (bifurcating)
   2 NAD + 5-Methyltetrahydrofolate + 2 Reducedferredoxin <-> 2 NADH + 5-10-Methylenetetrahydrofolate + 2 Oxidizedferredoxin  (cytosol)

46. 5,10-Methylenetetrahydrofolate:glycine hydroxymethyltransferase, EC 2.1.2.1
   H2O + Glycine + 5-10-Methylenetetrahydrofolate <-> L-Serine + Tetrahydrofolate  (cytosol)

47. SERt2, EC 2.A.42.-.-
   H+ [extracellular space] + L-Serine [extracellular space] <-> H+ [cytosol] + L-Serine [cytosol]

48. L-serine hydro-lyase (adding hydrogen sulfide, L-cysteine-forming), EC 4.2.1.22, 4.2.1.21
   H+ + L-Serine + H2S <-> H2O + L-Cysteine  (cytosol)

49. L-cysteine export via ABC system (cytoplasm to periplasm)
   H2O [cytosol] + ATP [cytosol] + L-Cysteine [cytosol] -> Phosphate [cytosol] + H+ [cytosol] + ADP [cytosol] + L-Cysteine [extracellular space]
   Genes: k141_71899_2820_2095

50. ATP phosphohydrolase (polar-amino-acid-importing), EC 3.6.3.21
   H2O [cytosol] + ATP [cytosol] + L-Cysteine [extracellular space] -> Phosphate [cytosol] + H+ [cytosol] + ADP [cytosol] + L-Cysteine [cytosol]
   Genes: k141_71899_2820_2095

51. Phosphatidylserine syntase (n-C18:0), EC 2.7.8.8
   L-Serine + CDP-1,2-dioctadecanoylglycerol -> 2 H+ + CMP + phosphatidylserine dioctadecanoyl  (cytosol)

52. Phosphatidylserine decarboxylase (n-C18:0), EC 4.1.1.65
   2 H+ + phosphatidylserine dioctadecanoyl -> CO2 + phosphatidylethanolamine dioctadecanoyl  (cytosol)

53. isoheptadecanoyl-CDPdiacylglycerol-serine O-phosphatidyltransferase, EC 2.7.8.8
   L-Serine + CDP-1,2-diisoheptadecanoylglycerol -> 2 H+ + CMP + Diisoheptadecanoylphosphatidylserine  (cytosol)

54. isoheptadecanoyl-phosphatidylserine decarboxylase, EC 4.1.1.65
   2 H+ + Diisoheptadecanoylphosphatidylserine <-> CO2 + Diisoheptadecanoylphosphatidylethanolamine  (cytosol)

55. anteisoheptadecanoyl-CDPdiacylglycerol-serine O-phosphatidyltransferase, EC 2.7.8.8
   L-Serine + CDP-1,2-dianteisoheptadecanoylglycerol -> 2 H+ + CMP + Dianteisoheptadecanoylphosphatidylserine  (cytosol)

56. anteisoheptadecanoyl-phosphatidylserine decarboxylase, EC 4.1.1.65
   2 H+ + Dianteisoheptadecanoylphosphatidylserine <-> CO2 + Dianteisoheptadecanoylphosphatidylethanolamine  (cytosol)

57. 10-Formyltetrahydrofolate:5'-phosphoribosylglycinamide formyltransferase, EC 2.1.2.2
   10-Formyltetrahydrofolate + GAR <-> H+ + Tetrahydrofolate + N-Formyl-GAR  (cytosol)

58. 10-Formyltetrahydrofolate:5'-phosphoribosyl-5-amino-4-imidazolecarboxamide formyltransferase, EC 2.1.2.3
   10-Formyltetrahydrofolate + AICAR <-> Tetrahydrofolate + FAICAR  (cytosol)

59. IMP 1,2-hydrolase (decyclizing), EC 2.1.2.3, 3.5.4.10
   H2O + IMP <-> FAICAR  (cytosol)

60. 5'-Phosphoribosylformylglycinamide:L-glutamine amido-ligase (ADP-forming), EC 6.3.5.3
   H2O + ATP + L-Glutamine + N-Formyl-GAR -> Phosphate + H+ + ADP + L-Glutamate + 5'-Phosphoribosylformylglycinamidine  (cytosol)

61. 2-(Formamido)-N1-(5-phosphoribosyl)acetamidine cyclo-ligase (ADP-forming), EC 6.3.3.1
   ATP + 5'-Phosphoribosylformylglycinamidine -> Phosphate + H+ + ADP + AIR  (cytosol)

62. phosphoribosylaminoimidazole carboxylase (ATP-dependent)
   H2O + ATP + CO2 + AIR -> Phosphate + 2 H+ + ADP + 5'-Phosphoribosyl-4-carboxy-5-aminoimidazole  (cytosol)

63. 1-(5-Phosphoribosyl)-5-amino-4-carboxyimidazole:L-aspartate ligase (ADP-forming), EC 6.3.2.6
   ATP + L-Aspartate + 5'-Phosphoribosyl-4-carboxy-5-aminoimidazole -> Phosphate + H+ + ADP + SAICAR  (cytosol)

64. Carbamoyl-phosphate:L-aspartate carbamoyltransferase, EC 2.1.3.2
   Carbamoylphosphate + L-Aspartate <-> Phosphate + H+ + N-Carbamoyl-L-aspartate  (cytosol)

65. (S)-Dihydroorotate amidohydrolase, EC 3.5.2.3
   H2O + S-Dihydroorotate <-> H+ + N-Carbamoyl-L-aspartate  (cytosol)

66. L-aspartate:NADP+ oxidoreductase (deaminating), EC 1.4.1.21
   H2O + NADP + L-Aspartate <-> H+ + NH3 + NADPH + Oxaloacetate  (cytosol)

67. L-aspartate oxidase
   FAD + L-Aspartate + Glycerone-phosphate -> 2 H2O + Phosphate + FADH2 + Quinolinate  (cytosol)

68. Nicotinate-nucleotide:pyrophosphate phosphoribosyltransferase (carboxylating), EC 2.4.2.19
   H+ + PRPP + Quinolinate -> PPi + CO2 + Nicotinate ribonucleotide  (cytosol)

69. ATP phosphohydrolase (polar-amino-acid-importing), EC 3.6.3.21, 3.A.1.3.-
   H2O [cytosol] + ATP [cytosol] + L-Arginine [extracellular space] -> Phosphate [cytosol] + H+ [cytosol] + ADP [cytosol] + L-Arginine [cytosol]
   Genes: k141_71899_2820_2095

70. L-arginine carboxy-lyase (agmatine-forming), EC 4.1.1.19
   H+ + L-Arginine -> CO2 + Agmatine  (cytosol)

71. Agmatine iminohydrolase, EC 3.5.3.12
   H2O + Agmatine -> NH3 + N-Carbamoylputrescine  (cytosol)

72. Carbamoyl-phosphate:putrescine carbamoyltransferase, EC 2.1.3.6
   Carbamoylphosphate + Putrescine <-> Phosphate + H+ + N-Carbamoylputrescine  (cytosol)

73. ornithine transport via ABC system, EC 3.6.3.21
   H2O [cytosol] + ATP [cytosol] + Ornithine [extracellular space] -> Phosphate [cytosol] + H+ [cytosol] + ADP [cytosol] + Ornithine [cytosol]
   Genes: k141_71899_2820_2095

74. nonpolar-amino-acid-transporting ATPase, EC 3.6.3.22
   H2O [cytosol] + ATP [cytosol] + L-Leucine [extracellular space] -> Phosphate [cytosol] + H+ [cytosol] + ADP [cytosol] + L-Leucine [cytosol]
   Genes: k141_204226_11817_11119 or k141_204226_12629_11868

75. D-galactose transport via ABC system
   H2O [cytosol] + ATP [cytosol] + Galactose [extracellular space] -> Phosphate [cytosol] + H+ [cytosol] + ADP [cytosol] + Galactose [cytosol]
   Genes: k141_80539_5860_4343

76. ATP phosphohydrolase (polar-amino-acid-importing), EC 3.6.3.21
   H2O [cytosol] + ATP [cytosol] + L-Histidine [extracellular space] -> Phosphate [cytosol] + H+ [cytosol] + ADP [cytosol] + L-Histidine [cytosol]
   Genes: k141_71899_2865_2101

77. HISt2
   L-Histidine [extracellular space] + H+ [extracellular space] <-> H+ [cytosol] + L-Histidine [cytosol]

78. nonpolar-amino-acid-transporting ATPase, EC 3.6.3.22
   H2O [cytosol] + ATP [cytosol] + L-Proline [extracellular space] -> Phosphate [cytosol] + H+ [cytosol] + ADP [cytosol] + L-Proline [cytosol]

79. L-proline transport in via proton symport
   L-Proline [extracellular space] + H+ [extracellular space] <-> H+ [cytosol] + L-Proline [cytosol]

80. D-xylose transport via ABC system
   H2O [cytosol] + ATP [cytosol] + Xylose [extracellular space] -> Phosphate [cytosol] + H+ [cytosol] + ADP [cytosol] + Xylose [cytosol]
   Genes: k141_186995_5477_4059 or k141_80539_5863_4367

81. nonpolar-amino-acid-transporting ATPase, EC 3.6.3.22
   H2O [cytosol] + ATP [cytosol] + L-Valine [extracellular space] -> Phosphate [cytosol] + H+ [cytosol] + ADP [cytosol] + L-Valine [cytosol]
   Genes: k141_204226_11817_11119 or k141_204226_12629_11868 or k141_71899_2820_2095

82. ATP phosphohydrolase (polar-amino-acid-importing), EC 3.6.3.21
   H2O [cytosol] + ATP [cytosol] + L-Threonine [extracellular space] -> Phosphate [cytosol] + H+ [cytosol] + ADP [cytosol] + L-Threonine [cytosol]
   Genes: k141_204226_11817_11119 or k141_204226_12629_11868 or k141_71899_2820_2095

83. nitrate-transporting ATPase, EC 3.6.3.26, 7.3.2.e
   H2O [cytosol] + ATP [cytosol] + Nitrate [extracellular space] -> Phosphate [cytosol] + H+ [cytosol] + ADP [cytosol] + Nitrate [cytosol]
   Genes: k141_120437_8155_8919

84. L-arabinose transport via ABC system
   H2O [cytosol] + ATP [cytosol] + L-Arabinose [extracellular space] -> Phosphate [cytosol] + H+ [cytosol] + ADP [cytosol] + L-Arabinose [cytosol]
   Genes: k141_186995_5477_4059 or k141_80539_5860_4343

85. thiamine transport via ABC system, EC 7.6.2.p
   H2O [cytosol] + ATP [cytosol] + Thiamin [extracellular space] -> Phosphate [cytosol] + H+ [cytosol] + ADP [cytosol] + Thiamin [cytosol]
   Genes: k141_121160_7372_8895

86. ATP:thiamine diphosphotransferase, EC 2.7.6.2
   ATP + Thiamin -> H+ + AMP + TPP  (cytosol)

87. Thiamine transporter
   Thiamin [extracellular space] + H+ [extracellular space] <-> H+ [cytosol] + Thiamin [cytosol]

88. nonpolar-amino-acid-transporting ATPase, EC 3.6.3.22
   H2O [cytosol] + ATP [cytosol] + L-Isoleucine [extracellular space] -> Phosphate [cytosol] + H+ [cytosol] + ADP [cytosol] + L-Isoleucine [cytosol]
   Genes: k141_204226_11817_11119 or k141_204226_12629_11868

89. Transport of cytidine, extracellular
   H+ [extracellular space] + Cytidine [extracellular space] <-> H+ [cytosol] + Cytidine [cytosol]
   Genes: k141_186995_5477_4059

90. cytidine transport in via sodium symport
   Cytidine [extracellular space] + Na+ [extracellular space] <-> Cytidine [cytosol] + Na+ [cytosol]
   Genes: k141_186995_5477_4059

91. phosphate Na+ symporter
   Phosphate [extracellular space] + 2 Na+ [extracellular space] <-> Phosphate [cytosol] + 2 Na+ [cytosol]
   Genes: k141_204226_26626_28203

92. Transport of citrate, extracellular, EC 2.A.1.6.-
   3 H+ [extracellular space] + Citrate [extracellular space] <-> 3 H+ [cytosol] + Citrate [cytosol]
   Genes: k141_118626_1511_297

93. transport of citrate [extraorganism-cytosol](secondary symport)
   H+ [extracellular space] + Citrate [periplasm] <-> H+ [cytosol] + Citrate [cytosol]
   Genes: k141_118626_1511_297

94. nonpolar-amino-acid-transporting ATPase, EC 3.6.3.22
   H2O [cytosol] + ATP [cytosol] + L-Methionine [extracellular space] -> Phosphate [cytosol] + H+ [cytosol] + ADP [cytosol] + L-Methionine [cytosol]
   Genes: k141_204226_11817_11119

95. Inorganic phosphate transporter, EC 2.A.20.-.-
   2 H+ [extracellular space] + Phosphate [extracellular space] <-> Phosphate [cytosol] + 2 H+ [cytosol]
   Genes: k141_204226_26626_28203

96. INSt2r
   H+ [extracellular space] + Inosine [extracellular space] <-> H+ [cytosol] + Inosine [cytosol]
   Genes: k141_186995_5477_4059

97. transport of inosine [extraorganism-cytosol](secondary symport)
   H+ [extracellular space] + Inosine [periplasm] <-> H+ [cytosol] + Inosine [cytosol]
   Genes: k141_186995_5477_4059

98. ADNt2r
   H+ [extracellular space] + Adenosine [extracellular space] <-> H+ [cytosol] + Adenosine [cytosol]
   Genes: k141_186995_5477_4059

99. transport of adenosine [extraorganism-cytosol](secondary symport)
   H+ [extracellular space] + Adenosine [periplasm] <-> H+ [cytosol] + Adenosine [cytosol]
   Genes: k141_186995_5477_4059

100. Ammonia transport via diffusion
   NH3 [extracellular space] <-> NH3 [cytosol]
   Genes: k141_81167_1372_2529

101. glycolate transport via proton symport, reversible
   H+ [extracellular space] + Glycolate [extracellular space] <-> H+ [cytosol] + Glycolate [cytosol]
   Genes: k141_196777_2914_4260

102. glycolate transport via sodium symport (periplasm)
   Na+ [extracellular space] + Glycolate [extracellular space] <-> Na+ [cytosol] + Glycolate [cytosol]
   Genes: k141_196777_2914_4260

103. transport of glycolate [extraorganism-cytosol](secondary symport)
   H+ [extracellular space] + Glycolate [periplasm] <-> H+ [cytosol] + Glycolate [cytosol]
   Genes: k141_196777_2914_4260

104. glycolaldehyde:NAD+ oxidoreductase, EC 1.2.1.21
   H2O + NAD + Glycolaldehyde <-> 2 H+ + NADH + Glycolate  (cytosol)

105. iron (II) transport via ABC system
   H2O [cytosol] + ATP [cytosol] + Fe2+ [extracellular space] -> Phosphate [cytosol] + H+ [cytosol] + ADP [cytosol] + Fe2+ [cytosol]
   Genes: k141_204226_36141_33862 or k141_31446_687_2072 or k141_43567_3273_4547

106. protoheme ferro-lyase (protoporphyrin-forming), EC 4.99.1.1
   Fe2+ + Protoporphyrin <-> 2 H+ + Heme  (cytosol)

107. heme-transporting ATPase, EC 3.6.3.41
   H2O [cytosol] + ATP [cytosol] + Heme [cytosol] -> Phosphate [cytosol] + H+ [cytosol] + ADP [cytosol] + Heme [extracellular space]
   Genes: k141_31446_687_2072

108. Heme transport via ABC system
   H2O [cytosol] + ATP [cytosol] + Heme [extracellular space] -> Phosphate [cytosol] + H+ [cytosol] + ADP [cytosol] + Heme [cytosol]
   Genes: k141_31446_687_2072

109. sirohydrochlorin ferrochelatase
   Fe2+ + Sirohydrochlorin <-> 2 H+ + Siroheme  (cytosol)

110. Transport of Fe2+
   H+ [extracellular space] + Fe2+ [extracellular space] <-> H+ [cytosol] + Fe2+ [cytosol]

111. glycine transport in/out via proton symport, EC 2.A.3.1.-
   Glycine [extracellular space] + H+ [extracellular space] <-> H+ [cytosol] + Glycine [cytosol]
   Genes: k141_13611_3878_2595 or k141_55865_2167_860

112. glycine transport in via sodium symport (periplasm)
   Glycine [extracellular space] + Na+ [extracellular space] <-> Glycine [cytosol] + Na+ [cytosol]
   Genes: k141_13611_3878_2595 or k141_55865_2167_860

113. S-Adenosyl-L-methionine:glycine N-methyltransferase, EC 2.1.1.20
   S-Adenosyl-L-methionine + Glycine <-> H+ + S-Adenosyl-homocysteine + Sarcosine  (cytosol)

114. S-Adenosyl-L-methionine:uroporphyrin-III C-methyltransferase, EC 2.1.1.107
   2 S-Adenosyl-L-methionine + UroporphyrinogenIII <-> H+ + 2 S-Adenosyl-homocysteine + Precorrin 2  (cytosol)

115. S-adenosyl-L-methionine:N,N-dimethylglycine N-methyltransferase, EC 2.1.1.-, 2.1.1.157, 2.1.1.161
   H+ + S-Adenosyl-homocysteine + BET -> S-Adenosyl-L-methionine + Dimethylglycine  (cytosol)

116. coproporphyrinogen-III:S-adenosyl-L-methionine oxidoreductase(decarboxylating), EC 1.3.98.3, 1.3.99.22
   2 S-Adenosyl-L-methionine + CoproporphyrinogenIII -> 2 CO2 + 2 L-Methionine + ProtoporphyrinogenIX + 2 5'-Deoxyadenosine  (cytosol)

117. protoporphyrinogen oxidase (anaerobic), EC 1.3.3.4
   3 Fumarate + ProtoporphyrinogenIX -> 3 Succinate + Protoporphyrin  (cytosol)

118. Transport of succinate, extracellular, EC 2.A.56.-.-
   2 H+ [extracellular space] + Succinate [extracellular space] <-> 2 H+ [cytosol] + Succinate [cytosol]

119. 5-deoxyadenosine phosphorylase, EC 2.4.2.28
   Phosphate + 5'-Deoxyadenosine -> Adenine + 5-Deoxyribose-1-phosphate  (cytosol)

120. S-methyl-5-thioribose-1-phosphate isomerase, EC 5.3.1.23
   5-Deoxyribose-1-phosphate <-> 5-deoxy-D-ribulose-1-phosphate-c0  (cytosol)

121. 5-deoxyribulose-1-phosphate aldolase
   5-deoxy-D-ribulose-1-phosphate-c0 <-> Acetaldehyde + Glycerone-phosphate  (cytosol)

122. acetaldehyde transport via diffusion (extracellular to periplasm)
   Acetaldehyde [cytosol] <-> Acetaldehyde [extracellular space]

123. dimethylglycine dehydrogenase, EC 1.5.99.2
   H2O + H+ + FAD + Dimethylglycine <-> Formaldehyde + FADH2 + Sarcosine  (cytosol)

124. formaldehyde transport via diffusion (extracellular to periplasm)
   Formaldehyde [cytosol] <-> Formaldehyde [extracellular space]

125. methanol:NAD+ oxidoreductase, EC 1.1.1.244
   NAD + Methanol <-> H+ + NADH + Formaldehyde  (cytosol)

126. sirohydrochlorin dehydrogenase
   NADP + Precorrin 2 <-> 2 H+ + NADPH + Sirohydrochlorin  (cytosol)

127. Succinyl-CoA:glycine C-succinyl-transferase(decarboxylating), EC 2.3.1.37
   H+ + Glycine + Succinyl-CoA -> CO2 + CoA + 5-Aminolevulinate  (cytosol)

128. 5-aminolevulinate hydro-lyase (adding 5-aminolevulinate and cyclizing; porphobilinogen-forming), EC 4.2.1.24
   2 5-Aminolevulinate -> 2 H2O + H+ + Porphobilinogen  (cytosol)

129. porphobilinogen:(4-[2-carboxyethyl]-3-[carboxymethyl]pyrrol-2-yl)methyltransferase (hydrolysing), EC 2.5.1.61, 4.3.1.8
   H2O + 4 Porphobilinogen -> 4 NH3 + Hydroxymethylbilane  (cytosol)

130. Hydroxymethylbilane hydro-lyase(cyclizing), EC 4.2.1.75
   Hydroxymethylbilane <-> H2O + UroporphyrinogenIII  (cytosol)

131. Uroporphyrinogen-III carboxy-lyase, EC 4.1.1.37
   4 H+ + UroporphyrinogenIII -> 4 CO2 + CoproporphyrinogenIII  (cytosol)

132. 5-Phospho-D-ribosylamine:glycine ligase (ADP-forming), EC 6.3.4.13
   ATP + Glycine + 5-Phosphoribosylamine -> Phosphate + H+ + ADP + GAR  (cytosol)

133. potassium irreversible transport via proton symporter, EC 2.A.37.-.-
   H+ [cytosol] + K+ [extracellular space] <-> H+ [extracellular space] + K+ [cytosol]
   Genes: k141_210021_788_2041 or k141_53185_6808_5648 or k141_68151_2045_3478

134. Na(+)-transporting ATPase, EC 3.6.3.7, 7.2.2.1, 7.2.2.3
   H2O [cytosol] + ATP [cytosol] + Na+ [cytosol] -> Phosphate [cytosol] + H+ [cytosol] + ADP [cytosol] + Na+ [extracellular space]
   Genes: k141_175840_1416_2759 or k141_175840_3572_4675 or k141_207998_1092_3011 or k141_47169_3934_1982

135. L-rhamnose transport via proton symport
   H+ [extracellular space] + L-Rhamnose [extracellular space] <-> H+ [cytosol] + L-Rhamnose [cytosol]
   Genes: k141_52330_8595_7612

136. Xanthosine transport via proton symport
   H+ [extracellular space] + Xanthosine [extracellular space] <-> H+ [cytosol] + Xanthosine [cytosol]
   Genes: k141_186995_5477_4059

137. Butyrate transport via proton symport, reversible
   H+ [extracellular space] + Butyrate [extracellular space] <-> H+ [cytosol] + Butyrate [cytosol]
   Genes: k141_90627_2064_718

138. Adonitol transport in via proton symport
   H+ [extracellular space] + Ribitol [extracellular space] <-> H+ [cytosol] + Ribitol [cytosol]
   Genes: k141_144017_1173_2528

139. L-fucose transport via proton symport
   H+ [extracellular space] + L-Fucose [extracellular space] <-> H+ [cytosol] + L-Fucose [cytosol]
   Genes: k141_80539_5872_4376

140. L-alanine transport via ABC system (periplasm), EC 3.6.3.22
   H2O [cytosol] + ATP [cytosol] + L-Alanine [extracellular space] -> Phosphate [cytosol] + H+ [cytosol] + ADP [cytosol] + L-Alanine [cytosol]
   Genes: k141_204226_11817_11119 or k141_204226_12629_11868 or k141_52330_8595_7612 or k141_71899_2820_2095

141. Chloride/proton antiport
   H+ [cytosol] + 2 Cl- [extracellular space] <-> H+ [extracellular space] + 2 Cl- [cytosol]
   Genes: k141_118626_1511_297 or k141_90627_2382_3572

142. Cyanate transport via proton symport (periplasm)
   H+ [extracellular space] + Cyanate [extracellular space] <-> H+ [cytosol] + Cyanate [cytosol]
   Genes: k141_120437_8155_8910

143. deoxyguanosine transport in via proton symport (periplasm)
   H+ [extracellular space] + Deoxyguanosine [extracellular space] <-> H+ [cytosol] + Deoxyguanosine [cytosol]
   Genes: k141_186995_5477_4059

144. D-lactate transport via proton symport (periplasm)
   H+ [extracellular space] + D-Lactate [extracellular space] <-> H+ [cytosol] + D-Lactate [cytosol]
   Genes: k141_196777_2914_4260

145. transport of d-lactate [extraorganism-cytosol](secondary symport)
   H+ [extracellular space] + D-Lactate [periplasm] <-> H+ [cytosol] + D-Lactate [cytosol]
   Genes: k141_196777_2914_4260

146. Mercury (Hg+2) ABC transporter (periplasm)
   H2O [cytosol] + ATP [cytosol] + Hg2+ [cytosol] -> Phosphate [cytosol] + H+ [cytosol] + ADP [cytosol] + Hg2+ [extracellular space]
   Genes: k141_204226_36141_33862

147. K(+)-importing ATPase, EC 3.6.3.10, 3.6.3.12, 7.2.2.d
   H2O [cytosol] + ATP [cytosol] + K+ [extracellular space] -> Phosphate [cytosol] + H+ [cytosol] + ADP [cytosol] + K+ [cytosol]
   Genes: k141_207998_1092_3011

148. Mg2+-importing ATPase, EC 3.6.3.2, 7.2.2.m
   H2O [cytosol] + ATP [cytosol] + Mg [extracellular space] -> Phosphate [cytosol] + H+ [cytosol] + ADP [cytosol] + Mg [cytosol]
   Genes: k141_207998_1092_3011

149. magnesium (Mg+2) transport in/out via proton antiport (periplasm)
   2 H+ [cytosol] + Mg [extracellular space] <-> 2 H+ [extracellular space] + Mg [cytosol]

150. D-fructose transport in via proton symport
   H+ [extracellular space] + D-Fructose [extracellular space] <-> H+ [cytosol] + D-Fructose [cytosol]
   Genes: k141_80539_5860_4343

151. Lead (Pb+2) ABC transporter
   H2O [cytosol] + ATP [cytosol] + Pb [cytosol] -> Phosphate [cytosol] + H+ [cytosol] + ADP [cytosol] + Pb [extracellular space]
   Genes: k141_204226_36141_33862

152. H+/K+ gastric/non-gastric P-ATPase and ABC ATPase
   H2O [cytosol] + ATP [cytosol] + K+ [extracellular space] -> Phosphate [cytosol] + ADP [cytosol] + H+ [extracellular space] + K+ [cytosol]
   Genes: k141_207998_1092_3011

153. Na+/K+-exchanging ATPase
   H2O [cytosol] + ATP [cytosol] + Na+ [cytosol] + K+ [extracellular space] -> Phosphate [cytosol] + H+ [cytosol] + ADP [cytosol] + Na+ [extracellular space] + K+ [cytosol]
   Genes: k141_207998_1092_3011

154. potassium sodium antiporter
   Na+ [extracellular space] + K+ [cytosol] <-> Na+ [cytosol] + K+ [extracellular space]
   Genes: k141_210021_788_2041 or k141_53185_6808_5648 or k141_68151_2045_3478

155. L-arabinose transport via ABC system
   H2O [cytosol] + ATP [cytosol] + D-Arabinose [extracellular space] -> Phosphate [cytosol] + H+ [cytosol] + ADP [cytosol] + D-Arabinose [cytosol]
   Genes: k141_186995_5477_4059 or k141_80539_5860_4343

156. ATP phosphohydrolase (polar-amino-acid-importing), EC 3.6.3.21
   H2O [cytosol] + ATP [cytosol] + L-Serine [extracellular space] -> Phosphate [cytosol] + H+ [cytosol] + ADP [cytosol] + L-Serine [cytosol]
   Genes: k141_204226_11817_11119 or k141_204226_12629_11868 or k141_71899_2820_2095

157. ammonia transporter
   H+ [extracellular space] + NH3 [extracellular space] -> H+ [cytosol] + NH3 [cytosol]
   Genes: k141_81167_1372_2529

158. transport of lactate [extraorganism-cytosol](secondary symport)
   H+ [extracellular space] + L-Lactate [periplasm] <-> H+ [cytosol] + L-Lactate [cytosol]
   Genes: k141_196777_2914_4260

159. L-lactate reversible transport via proton symport
   H+ [extracellular space] + L-Lactate [extracellular space] <-> H+ [cytosol] + L-Lactate [cytosol]
   Genes: k141_196777_2914_4260

160. L-lactate transport out via proton antiport
   H+ [extracellular space] + L-Lactate [cytosol] -> H+ [cytosol] + L-Lactate [extracellular space]
   Genes: k141_196777_2914_4260

161. NADH-Ubiquinone Oxidoreductase (Na+ translocating)
   H+ [cytosol] + NADH [cytosol] + 2 Na+ [cytosol] + Ubiquinone-8 [cytosol] -> NAD [cytosol] + 2 Na+ [extracellular space] + Ubiquinol-8 [cytosol]
   Genes: k141_118626_1511_297 or k141_204226_26626_28203 or k141_210021_788_2041 or k141_52687_12259_13581 or k141_68151_2045_3478

162. D-mannose transport via ABC system
   H2O [cytosol] + ATP [cytosol] + D-Mannose [extracellular space] -> Phosphate [cytosol] + H+ [cytosol] + ADP [cytosol] + D-Mannose [cytosol]

163. Deoxycholate transporter
   H+ [cytosol] + Deoxycholate [cytosol] <-> H+ [extracellular space] + Deoxycholate [extracellular space]
   Genes: k141_118626_1511_297

164. H2Ot5
   H2O [extracellular space] <-> H2O [cytosol]

165. CO2 transporter via diffusion
   CO2 [extracellular space] <-> CO2 [cytosol]